UDP-N-acetylmuramoyl-pentapeptide biosynthesis I (meso-diaminopimelate containing) in an organism or community that the file does not name
Subsystem of bin_141 (David-Lee86/min-com-choc), a genome-scale metabolic model of an organism or community that the file does not name. It holds 8 reactions and 16 genes.

1. Phosphoenolpyruvate:UDP-N-acetyl-D-glucosamine
   UDP-N-acetyl-α-D-glucosamine + phosphoenolpyruvate -> UDP-N-acetyl-α-D-glucosamine-enolpyruvate + phosphate  (cytosol)
   Genes: (bin_141_contig1_89588_90076_+) or (bin_141_contig1_88815_89576_+)

2. UDP-N-acetylmuramate:NADP+ oxidoreductase
   H+ + NADPH + UDP-N-acetyl-α-D-glucosamine-enolpyruvate -> NADP+ + UDP-N-acetyl-α-D-muramate  (cytosol)
   Genes: (bin_141_contig3_298442_299398_+) or (bin_141_contig3_298455_298649_+)

3. UDP-N-acetylmuramate:L-alanine ligase (ADP-forming)
   L-alanine + UDP-N-acetyl-α-D-muramate + ATP -> H+ + UDP-N-acetyl-α-D-muramoyl-L-alanine + phosphate + ADP  (cytosol)
   Genes: (bin_141_contig3_297086_297514_+) or (bin_141_contig3_297617_298027_+) or (bin_141_contig3_298066_298458_+)

4. UDP-N-acetylmuramoyl-L-alanine:D-glutamate ligase(ADP-forming)
   UDP-N-acetyl-α-D-muramoyl-L-alanine + D-glutamate + ATP -> UDP-N-acetyl-α-D-muramoyl-L-alanyl-D-glutamate + phosphate + ADP + H+  (cytosol)
   Genes: (bin_141_contig3_293338_294714_+) or (bin_141_contig3_293298_293510_+)

5. UDP-N-acetylmuramoyl-L-alanyl-D-glutamate:meso-2,6-
   UDP-N-acetyl-α-D-muramoyl-L-alanyl-D-glutamate + meso-diaminopimelate + ATP -> H+ + UDP-N-acetyl-α-D-muramoyl-L-alanyl-γ-D-glutamyl-meso-2,6-diaminopimelate + phosphate + ADP  (cytosol)
   Genes: (bin_141_contig3_290455_290826_+) or (bin_141_contig3_289481_290419_+)

6. UDP-N-acetylmuramoyl-L-alanyl-D-glutamyl-meso-2,6-diaminopimelate ligase
   UDP-N-acetyl-α-D-muramoyl-L-alanyl-γ-D-glutamyl-meso-2,6-diaminopimelate + D-alanyl-D-alanine + ATP -> H+ + UDP-N-acetyl-α-D-muramoyl-L-alanyl-γ-D-glutamyl-meso-2,6-diaminopimeloyl-D-alanyl-D-alanine + phosphate + ADP  (cytosol)
   Genes: bin_141_contig3_290823_292208_+

7. D-AlanineD-Alanine ligase (ADP-forming)
   2 D-alanine + ATP -> H+ + D-alanyl-D-alanine + phosphate + ADP  (cytosol)
   Genes: (bin_141_contig3_300012_300335_+) or (bin_141_contig3_299395_299823_+)

8. L-Glutamate racemase
   L-glutamate -> D-glutamate  (cytosol)
   Genes: (bin_141_contig5_568626_568991_-) or (bin_141_contig5_568984_569496_-)

Genes: bin_141_contig1_89588_90076_+, bin_141_contig1_88815_89576_+, bin_141_contig3_300012_300335_+, bin_141_contig3_299395_299823_+, bin_141_contig3_298442_299398_+, bin_141_contig3_298455_298649_+, bin_141_contig3_297086_297514_+, bin_141_contig3_297617_298027_+, bin_141_contig3_298066_298458_+, bin_141_contig3_293338_294714_+, bin_141_contig3_293298_293510_+, bin_141_contig3_290823_292208_+, bin_141_contig3_290455_290826_+, bin_141_contig3_289481_290419_+, bin_141_contig5_568626_568991_-, bin_141_contig5_568984_569496_-